Cardiolipin Biosynthesis CL(16:1(9Z)/16:1(9Z)/18:2(9Z,12Z)/20:4(5Z,8Z,11Z,14Z)) (SMP0093029, PW094050)

Organism: Rattus norvegicus
Category: Metabolite Pathway / Metabolic

Summary:
Cardiolipin (CL) is an important component of the inner mitochondrial membrane where it constitutes about 20% of the total lipid composition. It is essential for the optimal function of numerous enzymes that are involved in mitochondrial energy metabolism (Wikipedia). Cardiolipin biosynthesis occurs mainly in the mitochondria, but there also exists an alternative synthesis route for CDP-diacylglycerol that takes place in the endoplasmic reticulum. This second route may supplement this pathway. All membrane-localized enzymes are coloured dark green in the image. First, dihydroxyacetone phosphate (or glycerone phosphate) from glycolysis is used by the cytosolic enzyme glycerol-3-phosphate dehydrogenase [NAD(+)] to synthesize sn-glycerol 3-phosphate. Second, the mitochondrial outer membrane enzyme glycerol-3-phosphate acyltransferase esterifies an acyl-group to the sn-1 position of sn-glycerol 3-phosphate to form 1-acyl-sn-glycerol 3-phosphate (lysophosphatidic acid or LPA). Third, the enzyme 1-acyl-sn-glycerol-3-phosphate acyltransferase converts LPA into phosphatidic acid (PA or 1,2-diacyl-sn-glycerol 3-phosphate) by esterifying an acyl-group to the sn-2 position of the glycerol backbone. PA is then transferred to the inner mitochondrial membrane to continue cardiolipin synthesis. Fourth, magnesium-dependent phosphatidate cytidylyltransferase catalyzes the conversion of PA into CDP-diacylglycerol. Fifth, CDP-diacylglycerol--glycerol-3-phosphate 3-phosphatidyltransferase synthesizes phosphatidylglycerophosphate (PGP). Sixth, phosphatidylglycerophosphatase and protein-tyrosine phosphatase dephosphorylates PGP to form phosphatidylglycerol (PG). Last, cardiolipin synthase catalyzes the synthesis of cardiolipin by transferring a phosphatidyl group from a second CDP-diacylglycerol to PG. It requires a divalent metal cation cofactor.

Proteins:
Phosphatidate cytidylyltransferase (Cds2, G3V8W2); Phosphatidylglycerophosphatase and protein-tyrosine phosphatase 1 (Ptpmt1, G3V7B6); CDP-diacylglycerol--glycerol-3-phosphate 3-phosphatidyltransferase (Pgs1, D4A5W8); Cardiolipin synthase (CMP-forming) (Crls1, Q5U2V5); Glycerol-3-phosphate dehydrogenase [NAD(+)] (Gpd1l, D3ZAP9); Glycerol-3-phosphate acyltransferase 2, mitochondrial (Gpat2, D3ZI76); 1-acylglycerol-3-phosphate O-acyltransferase 1

Metabolites:
CDP-DG(16:1(9Z)/16:1(9Z)); CDP-DG(18:2(9Z,12Z)/20:4(5Z,8Z,11Z,14Z)); CL(16:1(9Z)/16:1(9Z)/18:2(9Z,12Z)/20:4(5Z,8Z,11Z,14Z)); Coenzyme A; Cytidine monophosphate; Cytidine triphosphate; Dihydroxyacetone phosphate; Glycerol 3-phosphate; Hydrogen Ion; LPA(16:1(9Z)/0:0); NAD; NADH; PA(16:1(9Z)/16:1(9Z)); PG(16:1(9Z)/16:1(9Z)); PGP(16:1(9Z)/16:1(9Z)); Palmitoleyl-CoA; Phosphate; Pyrophosphate; Water

Reactions:
1. NADH + Dihydroxyacetone phosphate + Hydrogen Ion => NAD + Glycerol 3-phosphate; enzyme: Glycerol-3-phosphate dehydrogenase [NAD(+)], cytoplasmic (Gpd1l)
2. Palmitoleyl-CoA + Glycerol 3-phosphate => Coenzyme A + LPA(16:1(9Z)/0:0); enzyme: Glycerol-3-phosphate acyltransferase 2, mitochondrial (Gpat2)
3. LPA(16:1(9Z)/0:0) + Palmitoleyl-CoA => Coenzyme A + PA(16:1(9Z)/16:1(9Z)); enzyme: 1-acylglycerol-3-phosphate O-acyltransferase 1
4. Transport: PA(16:1(9Z)/16:1(9Z)) [Mitochondrial Outer Membrane] => PA(16:1(9Z)/16:1(9Z)) [Mitochondrial Inner Membrane]
5. Cytidine triphosphate + PA(16:1(9Z)/16:1(9Z)) => CDP-DG(16:1(9Z)/16:1(9Z)) + Pyrophosphate; enzyme: Phosphatidate cytidylyltransferase (Cds2); EC 2.7.7.41
6. CDP-DG(16:1(9Z)/16:1(9Z)) + Glycerol 3-phosphate => Cytidine monophosphate + PGP(16:1(9Z)/16:1(9Z)); enzyme: CDP-diacylglycerol--glycerol-3-phosphate 3-phosphatidyltransferase (Pgs1); EC 2.7.8.5
7. PGP(16:1(9Z)/16:1(9Z)) + Water => PG(16:1(9Z)/16:1(9Z)) + Phosphate; enzyme: Phosphatidylglycerophosphatase and protein-tyrosine phosphatase 1 (Ptpmt1)
8. CDP-DG(18:2(9Z,12Z)/20:4(5Z,8Z,11Z,14Z)) + PG(16:1(9Z)/16:1(9Z)) => Cytidine monophosphate + CL(16:1(9Z)/16:1(9Z)/18:2(9Z,12Z)/20:4(5Z,8Z,11Z,14Z)); enzyme: Cardiolipin synthase (CMP-forming) (Crls1)

Linked pathways:
Glycolysis via Dihydroxyacetone phosphate

References:
PMID 15057822, PMID 22673903, PMID 15489334, PMID 15632090